Microbial metabolism in diverse environments - Rhodopseudomonas palustris TIE-1 (part 1 of 3)
KEGG pathway rpt01120
Organism: Rhodopseudomonas palustris TIE-1 (Prokaryotes > Bacteria > Alphaproteobacteria > Rhodopseudomonas)
The steps and any description are KEGG's general ones. This genome's genes are matched to them by orthology.
Class: Pathway map

[Reductive pentose phosphate cycle (Calvin cycle) (module M00165, complete in this genome)]
1) CO2 + D-Ribulose 1,5-bisphosphate <=> 3-Phospho-D-glycerate. D-Ribulose 1,5-bisphosphate + CO2 + H2O <=> 2 3-Phospho-D-glycerate (R00024, EC 4.1.1.39). Catalysed by ribulose-bisphosphate carboxylase large chain: Rpal_0263, Rpal_1747, Rpal_5122; ribulose-bisphosphate carboxylase small chain: Rpal_1748.
2) 3-Phospho-D-glycerate <=> 3-Phospho-D-glyceroyl phosphate. ATP + 3-Phospho-D-glycerate <=> ADP + 3-Phospho-D-glyceroyl phosphate (R01512, EC 2.7.2.3). Catalysed by phosphoglycerate kinase: Rpal_1013.
3) 3-Phospho-D-glyceroyl phosphate <=> D-Glyceraldehyde 3-phosphate. D-Glyceraldehyde 3-phosphate + Orthophosphate + NAD+ <=> 3-Phospho-D-glyceroyl phosphate + NADH + H+ (R01061, EC 1.2.1.12). Catalysed by glyceraldehyde 3-phosphate dehydrogenase (phosphorylating): Rpal_1014.
4) D-Glyceraldehyde 3-phosphate <=> Glycerone phosphate (R01015, EC 5.3.1.1). Catalysed by triosephosphate isomerase (TIM): Rpal_3233.
5) D-Glyceraldehyde 3-phosphate + Glycerone phosphate <=> D-Fructose 1,6-bisphosphate. D-Fructose 1,6-bisphosphate <=> Glycerone phosphate + D-Glyceraldehyde 3-phosphate (R01068, EC 4.1.2.13). Catalysed by fructose-bisphosphate aldolase, class I: Rpal_1010; fructose-bisphosphate aldolase, class II: Rpal_5123.
6) D-Fructose 1,6-bisphosphate <=> D-Fructose 6-phosphate. D-Fructose 1,6-bisphosphate + H2O <=> D-Fructose 6-phosphate + Orthophosphate (R00762, EC 3.1.3.11). Catalysed by fructose-1,6-bisphosphatase I: Rpal_5126; fructose-1,6-bisphosphatase II / sedoheptulose-1,7-bisphosphatase: Rpal_2784.
7) D-Fructose 6-phosphate + D-Glyceraldehyde 3-phosphate <=> D-Erythrose 4-phosphate + D-Xylulose 5-phosphate (R01067, EC 2.2.1.1). Catalysed by transketolase: Rpal_1015, Rpal_5124.
8) D-Erythrose 4-phosphate + Glycerone phosphate <=> Sedoheptulose 1,7-bisphosphate. Sedoheptulose 1,7-bisphosphate <=> Glycerone phosphate + D-Erythrose 4-phosphate (R01829, EC 4.1.2.13). Catalysed by fructose-bisphosphate aldolase, class I: Rpal_1010; fructose-bisphosphate aldolase, class II: Rpal_5123.
9) From the product of step 7: D-Erythrose 4-phosphate + D-Fructose 6-phosphate <=> Sedoheptulose 7-phosphate + D-Glyceraldehyde 3-phosphate. Sedoheptulose 7-phosphate + D-Glyceraldehyde 3-phosphate <=> D-Erythrose 4-phosphate + D-Fructose 6-phosphate (R08575, EC 2.2.1.2). Catalysed by transaldolase / glucose-6-phosphate isomerase: Rpal_4155.
10) From the product of step 8: Sedoheptulose 1,7-bisphosphate <=> Sedoheptulose 7-phosphate. Sedoheptulose 1,7-bisphosphate + H2O <=> Sedoheptulose 7-phosphate + Orthophosphate (R01845, EC 3.1.3.11, 3.1.3.37). Catalysed by fructose-1,6-bisphosphatase II / sedoheptulose-1,7-bisphosphatase: Rpal_2784.
11) Sedoheptulose 7-phosphate + D-Glyceraldehyde 3-phosphate <=> D-Ribose 5-phosphate + D-Xylulose 5-phosphate (R01641, EC 2.2.1.1). Catalysed by transketolase: Rpal_1015, Rpal_5124.
12) D-Ribose 5-phosphate <=> D-Ribulose 5-phosphate (R01056, EC 5.3.1.6). Catalysed by ribose 5-phosphate isomerase A: Rpal_2194.
13) From the product of step 11: D-Xylulose 5-phosphate <=> D-Ribulose 5-phosphate. D-Ribulose 5-phosphate <=> D-Xylulose 5-phosphate (R01529, EC 5.1.3.1). Catalysed by ribulose-phosphate 3-epimerase: Rpal_4340.
14) D-Ribulose 5-phosphate <=> D-Ribulose 1,5-bisphosphate. ATP + D-Ribulose 5-phosphate <=> ADP + D-Ribulose 1,5-bisphosphate (R01523, EC 2.7.1.19). Catalysed by phosphoribulokinase: Rpal_5125.

[Pentose phosphate pathway (Pentose phosphate cycle) (module M00004, complete in this genome)]
1) beta-D-Glucose 6-phosphate <=> D-Glucono-1,5-lactone 6-phosphate. beta-D-Glucose 6-phosphate + NADP+ <=> D-Glucono-1,5-lactone 6-phosphate + NADPH + H+ (R02736, EC 1.1.1.363, 1.1.1.49). Catalysed by glucose-6-phosphate 1-dehydrogenase: Rpal_4157. Alternatively: beta-D-Glucose 6-phosphate + NAD+ <=> D-Glucono-1,5-lactone 6-phosphate + NADH + H+ (R10907, EC 1.1.1.363). Catalysed by glucose-6-phosphate 1-dehydrogenase: Rpal_4157.
2) D-Glucono-1,5-lactone 6-phosphate <=> 6-Phospho-D-gluconate. D-Glucono-1,5-lactone 6-phosphate + H2O <=> 6-Phospho-D-gluconate (R02035, EC 3.1.1.31). Catalysed by 6-phosphogluconolactonase: Rpal_4158.
3) 6-Phospho-D-gluconate <=> D-Ribulose 5-phosphate. 6-Phospho-D-gluconate + NADP+ <=> D-Ribulose 5-phosphate + CO2 + NADPH + H+ (R01528, EC 1.1.1.44). Catalysed by 6-phosphogluconate dehydrogenase: Rpal_4156. Alternatively: 6-Phospho-D-gluconate + NAD+ <=> D-Ribulose 5-phosphate + CO2 + NADH + H+ (R10221, EC 1.1.1.343). Catalysed by 6-phosphogluconate dehydrogenase: Rpal_4156.
4) D-Ribulose 5-phosphate <=> D-Xylulose 5-phosphate. Reaction R01529 (Rpal_4340), as in step 13 of module M00165.
5) From the product of step 3: D-Ribulose 5-phosphate <=> D-Ribose 5-phosphate. Reaction R01056 (Rpal_2194), as in step 12 of module M00165.
6) D-Ribose 5-phosphate + D-Xylulose 5-phosphate <=> Sedoheptulose 7-phosphate + D-Glyceraldehyde 3-phosphate. Reaction R01641 (Rpal_1015, Rpal_5124), as in step 11 of module M00165.
7) Sedoheptulose 7-phosphate + D-Glyceraldehyde 3-phosphate <=> D-Erythrose 4-phosphate + D-Fructose 6-phosphate. Reaction R08575 (Rpal_4155), as in step 9 of module M00165.
8) D-Erythrose 4-phosphate + D-Xylulose 5-phosphate <=> D-Fructose 6-phosphate + D-Glyceraldehyde 3-phosphate. Reaction R01067 (Rpal_1015, Rpal_5124), as in step 7 of module M00165.
9) D-Fructose 6-phosphate <=> alpha-D-Glucose 6-phosphate. alpha-D-Glucose 6-phosphate <=> D-Fructose 6-phosphate (R13199, EC 5.3.1.9). Catalysed by transaldolase / glucose-6-phosphate isomerase: Rpal_4155.
10) alpha-D-Glucose 6-phosphate <=> beta-D-Glucose 6-phosphate (R02739, EC 5.3.1.9). Catalysed by transaldolase / glucose-6-phosphate isomerase: Rpal_4155.

[Methylcitrate cycle (module M00982, complete in this genome)]
1) Oxaloacetate + Propanoyl-CoA <=> 2-Methylcitrate. 2-Methylcitrate + CoA <=> Propanoyl-CoA + Oxaloacetate + H2O (R00931, EC 2.3.3.5). Catalysed by 2-methylcitrate synthase: Rpal_2647.
2) 2-Methylcitrate <=> 2-Methyl-trans-aconitate. Reaction R11263. No gene is listed for this step.
3) 2-Methyl-trans-aconitate <=> (Z)-But-2-ene-1,2,3-tricarboxylate. Reaction R11264. No gene is listed for this step.
- Alternative to steps 2-3: 2-Methylcitrate <=> (Z)-But-2-ene-1,2,3-tricarboxylate. 2-Methylcitrate <=> (Z)-But-2-ene-1,2,3-tricarboxylate + H2O (R04424, EC 4.2.1.79). Catalysed by 2-methylcitrate dehydratase: Rpal_2646.
4) (Z)-But-2-ene-1,2,3-tricarboxylate <=> (2S,3R)-3-Hydroxybutane-1,2,3-tricarboxylate. (2S,3R)-3-Hydroxybutane-1,2,3-tricarboxylate <=> (Z)-But-2-ene-1,2,3-tricarboxylate + H2O (R04425, EC 4.2.1.99). Catalysed by aconitate hydratase A / 2-methylisocitrate dehydratase: Rpal_0199.
5) (2S,3R)-3-Hydroxybutane-1,2,3-tricarboxylate <=> Succinate. (2S,3R)-3-Hydroxybutane-1,2,3-tricarboxylate <=> Pyruvate + Succinate (R00409, EC 4.1.3.30). Catalysed by isocitrate/methylisocitrate lyase: Rpal_4878; methylisocitrate lyase: Rpal_2648.
6) Succinate <=> Fumarate. Quinone + Succinate <=> Hydroquinone + Fumarate (R02164, EC 1.3.5.1). Catalysed by succinate dehydrogenase flavoprotein subunit: Rpal_0216; succinate dehydrogenase iron-sulfur subunit: Rpal_0215; succinate dehydrogenase cytochrome b subunit: Rpal_0218; succinate dehydrogenase membrane anchor subunit: Rpal_0217.
7) Fumarate <=> (S)-Malate. (S)-Malate <=> Fumarate + H2O (R01082, EC 4.2.1.2). Catalysed by fumarate hydratase, class I: Rpal_4397; fumarate hydratase, class II: Rpal_1545, Rpal_4014.
8) (S)-Malate <=> Oxaloacetate. (S)-Malate + NAD+ <=> Oxaloacetate + NADH + H+ (R00342, EC 1.1.1.37). Catalysed by malate dehydrogenase: Rpal_0187. Alternatively: (S)-Malate + Quinone <=> Oxaloacetate + Hydroquinone (R00361, EC 1.1.5.4). Catalysed by malate dehydrogenase (quinone): Rpal_1548.

[Benzoate degradation, cyclohexanecarboxylic acid =>pimeloyl-CoA (module M00540, complete in this genome)]
1) Cyclohexane-1-carboxylate <=> Cyclohexane-1-carbonyl-CoA. Cyclohexane-1-carboxylate + CoA + ATP <=> Cyclohexane-1-carbonyl-CoA + AMP + Diphosphate (R05620, EC 6.2.1.-). Catalysed by cyclohexanecarboxylate-CoA ligase: Rpal_0718.
2) Cyclohexane-1-carbonyl-CoA <=> Cyclohex-1-ene-1-carbonyl-CoA. Cyclohexane-1-carbonyl-CoA + Acceptor <=> Cyclohex-1-ene-1-carbonyl-CoA + Reduced acceptor (R05619, EC 1.3.-.-). Catalysed by cyclohexanecarboxyl-CoA dehydrogenase: Rpal_0719.
3) Cyclohex-1-ene-1-carbonyl-CoA <=> 2-Hydroxycyclohexane-1-carbonyl-CoA. Cyclohex-1-ene-1-carbonyl-CoA + H2O <=> 2-Hydroxycyclohexane-1-carbonyl-CoA (R05600, EC 4.2.1.-). Catalysed by cyclohex-1-ene-1-carboxyl-CoA hydratase: Rpal_0717.
4) 2-Hydroxycyclohexane-1-carbonyl-CoA <=> 2-Oxocyclohexane-1-carbonyl-CoA. 2-Hydroxycyclohexane-1-carbonyl-CoA + NAD+ <=> 2-Oxocyclohexane-1-carbonyl-CoA + NADH + H+ (R05582, EC 1.1.1.-). Catalysed by 2-hydroxycyclohexanecarboxyl-CoA dehydrogenase: Rpal_0721.
5) 2-Oxocyclohexane-1-carbonyl-CoA <=> Pimeloyl-CoA. 2-Oxocyclohexane-1-carbonyl-CoA + H2O <=> Pimeloyl-CoA (R05592, EC 3.1.2.-). Catalysed by 2-ketocyclohexanecarboxyl-CoA hydrolase: Rpal_0720.

[Assimilatory sulfate reduction, sulfate => H2S (module M00176, complete in this genome)]
1) Sulfate <=> Adenylyl sulfate. ATP + Sulfate <=> Diphosphate + Adenylyl sulfate (R00529, EC 2.7.7.4). Catalysed by bifunctional enzyme CysN/CysC: Rpal_0824; sulfate adenylyltransferase subunit 2: Rpal_0823.
2) Adenylyl sulfate <=> 3'-Phosphoadenylyl sulfate. ATP + Adenylyl sulfate <=> ADP + 3'-Phosphoadenylyl sulfate (R00509, EC 2.7.1.25). Catalysed by bifunctional enzyme CysN/CysC: Rpal_0824.
3) 3'-Phosphoadenylyl sulfate <=> Sulfite. Thioredoxin + 3'-Phosphoadenylyl sulfate <=> Thioredoxin disulfide + Sulfite + Adenosine 3',5'-bisphosphate (R02021, EC 1.8.4.8). Catalysed by phosphoadenosine phosphosulfate reductase: Rpal_0822.
4) Sulfite <=> Hydrogen sulfide. Hydrogen sulfide + 3 NADP+ + 3 H2O <=> Sulfite + 3 NADPH + 3 H+ (R00858, EC 1.8.1.2). Catalysed by sulfite reductase (NADPH) flavoprotein alpha-component: Rpal_4232; sulfite reductase (NADPH) hemoprotein beta-component: Rpal_4694.

[Phosphate acetyltransferase-acetate kinase pathway, acetyl-CoA => acetate (module M00579, complete in this genome)]
1) Acetyl-CoA <=> Acetyl phosphate. Acetyl-CoA + Orthophosphate <=> CoA + Acetyl phosphate (R00230, EC 2.3.1.8). Catalysed by phosphate acetyltransferase: Rpal_5047.
2) Acetyl phosphate <=> Acetate. ATP + Acetate <=> ADP + Acetyl phosphate (R00315, EC 2.7.2.1). Catalysed by acetate kinase: Rpal_5046.

[CAM (Crassulacean acid metabolism), light (module M00169, complete in this genome)]
1) (S)-Malate <=> Pyruvate + CO2. (S)-Malate + NADP+ <=> Pyruvate + CO2 + NADPH + H+ (R00216, EC 1.1.1.40). Catalysed by malate dehydrogenase (oxaloacetate-decarboxylating)(NADP+): Rpal_3452.
2) Pyruvate <=> Phosphoenolpyruvate. ATP + Pyruvate + Orthophosphate <=> AMP + Phosphoenolpyruvate + Diphosphate (R00206, EC 2.7.9.1). Catalysed by pyruvate, orthophosphate dikinase: Rpal_1243.

[Reductive citrate cycle (Arnon-Buchanan cycle) (module M00173, partly present)]
1) Acetyl-CoA <=> Pyruvate. 2 Reduced ferredoxin + Acetyl-CoA + CO2 + 2 H+ <=> 2 Oxidized ferredoxin + Pyruvate + CoA (R01196, EC 1.2.7.1, 1.2.7.11). Catalysed by 2-oxoglutarate/2-oxoacid ferredoxin oxidoreductase subunit alpha: Rpal_1419; 2-oxoglutarate/2-oxoacid ferredoxin oxidoreductase subunit beta: Rpal_1420; pyruvate-ferredoxin/flavodoxin oxidoreductase: Rpal_5202. Alternatively: Pyruvate + CoA + Oxidized flavodoxin <=> Acetyl-CoA + CO2 + Reduced flavodoxin (R10866, EC 1.2.8.1). Catalysed by pyruvate-ferredoxin/flavodoxin oxidoreductase: Rpal_5202.
2) Pyruvate <=> Phosphoenolpyruvate. Reaction R00206 (Rpal_1243), as in step 2 of module M00169.
3) Phosphoenolpyruvate <=> Oxaloacetate. Orthophosphate + Oxaloacetate <=> H2O + Phosphoenolpyruvate + CO2 (R00345, EC 4.1.1.31). Catalysed by phosphoenolpyruvate carboxylase: Rpal_1972.
4) Oxaloacetate <=> (S)-Malate. Reaction R00342 (Rpal_0187), as in step 8 of module M00982.
5) (S)-Malate <=> Fumarate. Reaction R01082 (Rpal_4397, Rpal_1545, Rpal_4014), as in step 7 of module M00982.
6) Fumarate <=> Succinate. Reaction R02164 (Rpal_0216, Rpal_0215, Rpal_0218, Rpal_0217), as in step 6 of module M00982.
7) Succinate <=> Succinyl-CoA. ATP + Succinate + CoA <=> ADP + Orthophosphate + Succinyl-CoA (R00405, EC 6.2.1.5). Catalysed by succinyl-CoA synthetase alpha subunit: Rpal_0185; succinyl-CoA synthetase beta subunit: Rpal_0186.
8) Succinyl-CoA <=> 2-Oxoglutarate. 2 Reduced ferredoxin + Succinyl-CoA + CO2 + 2 H+ <=> 2 Oxidized ferredoxin + 2-Oxoglutarate + CoA (R01197, EC 1.2.7.11, 1.2.7.3). Catalysed by 2-oxoglutarate/2-oxoacid ferredoxin oxidoreductase subunit alpha: Rpal_1419; 2-oxoglutarate/2-oxoacid ferredoxin oxidoreductase subunit beta: Rpal_1420; 2-oxoglutarate ferredoxin oxidoreductase subunit gamma: Rpal_1421.
9) 2-Oxoglutarate <=> Isocitrate. Isocitrate + NADP+ <=> 2-Oxoglutarate + CO2 + NADPH + H+ (R00267, EC 1.1.1.42). Catalysed by isocitrate dehydrogenase: Rpal_4362.
10) Isocitrate <=> cis-Aconitate. Isocitrate <=> cis-Aconitate + H2O (R01900, EC 4.2.1.3). Catalysed by aconitate hydratase A / 2-methylisocitrate dehydratase: Rpal_0199.
11) cis-Aconitate <=> Citrate. Citrate <=> cis-Aconitate + H2O (R01325, EC 4.2.1.3). Catalysed by aconitate hydratase A / 2-methylisocitrate dehydratase: Rpal_0199.
12) Citrate <=> (3S)-Citryl-CoA. Reaction R01322. No gene is listed for this step.
13) (3S)-Citryl-CoA <=> Oxaloacetate + Acetyl-CoA. Reaction R00354. No gene is listed for this step.

[Phenylacetate degradation, phenylaxetate => acetyl-CoA/succinyl-CoA (module M00878, partly present)]
1) Phenylacetic acid <=> Phenylacetyl-CoA. ATP + Phenylacetic acid + CoA <=> AMP + Diphosphate + Phenylacetyl-CoA (R02539, EC 6.2.1.30). Catalysed by phenylacetate-CoA ligase: Rpal_1422, Rpal_1613, Rpal_1923, Rpal_2684.
2) Phenylacetyl-CoA <=> 2-(1,2-Epoxy-1,2-dihydrophenyl)acetyl-CoA. Phenylacetyl-CoA + Oxygen + NADPH + H+ <=> 2-(1,2-Epoxy-1,2-dihydrophenyl)acetyl-CoA + H2O + NADP+ (R09838, EC 1.14.13.149). Catalysed by ring-1,2-phenylacetyl-CoA epoxidase subunit PaaA: Rpal_4289; ring-1,2-phenylacetyl-CoA epoxidase subunit PaaB: Rpal_4288; ring-1,2-phenylacetyl-CoA epoxidase subunit PaaC: Rpal_4287; ring-1,2-phenylacetyl-CoA epoxidase subunit PaaD: Rpal_4286; ring-1,2-phenylacetyl-CoA epoxidase subunit PaaE: Rpal_4285.
3) 2-(1,2-Epoxy-1,2-dihydrophenyl)acetyl-CoA <=> 2-Oxepin-2(3H)-ylideneacetyl-CoA (R09837, EC 5.3.3.18). Catalysed by 2-(1,2-epoxy-1,2-dihydrophenyl)acetyl-CoA isomerase: Rpal_0485, Rpal_1958.
4) 2-Oxepin-2(3H)-ylideneacetyl-CoA <=> 3-Oxo-5,6-dehydrosuberyl-CoA semialdehyde. 2-Oxepin-2(3H)-ylideneacetyl-CoA + H2O <=> 3-Oxo-5,6-dehydrosuberyl-CoA semialdehyde (R09836, EC 3.3.2.12). Catalysed by oxepin-CoA hydrolase / 3-oxo-5,6-dehydrosuberyl-CoA semialdehyde dehydrogenase: Rpal_1925.
5) 3-Oxo-5,6-dehydrosuberyl-CoA semialdehyde <=> 3-Oxo-5,6-dehydrosuberyl-CoA. 3-Oxo-5,6-dehydrosuberyl-CoA semialdehyde + NADP+ + H2O <=> 3-Oxo-5,6-dehydrosuberyl-CoA + NADPH + H+ (R09820, EC 1.2.1.91). Catalysed by oxepin-CoA hydrolase / 3-oxo-5,6-dehydrosuberyl-CoA semialdehyde dehydrogenase: Rpal_1925.
6) 3-Oxo-5,6-dehydrosuberyl-CoA <=> 5-Carboxy-2-pentenoyl-CoA. 3-Oxo-5,6-dehydrosuberyl-CoA + CoA <=> 5-Carboxy-2-pentenoyl-CoA + Acetyl-CoA (R09839, EC 2.3.1.223). Catalysed by 2-(1,2-epoxy-1,2-dihydrophenyl)acetyl-CoA isomerase: Rpal_0485, Rpal_1958.
7) 5-Carboxy-2-pentenoyl-CoA <=> (3S)-3-Hydroxyadipyl-CoA. 5-Carboxy-2-pentenoyl-CoA + H2O <=> (3S)-3-Hydroxyadipyl-CoA (R06942, EC 4.2.1.17). Catalysed by enoyl-CoA hydratase: Rpal_2014; 3-hydroxyacyl-CoA dehydrogenase / enoyl-CoA hydratase / 3-hydroxybutyryl-CoA epimerase: Rpal_0887.
8) (3S)-3-Hydroxyadipyl-CoA <=> 3-Oxoadipyl-CoA. (3S)-3-Hydroxyadipyl-CoA + NAD+ <=> 3-Oxoadipyl-CoA + NADH + H+ (R06941, EC 1.1.1.157, 1.1.1.35). Catalysed by 3-hydroxybutyryl-CoA dehydrogenase: Rpal_5230; 3-hydroxyacyl-CoA dehydrogenase / enoyl-CoA hydratase / 3-hydroxybutyryl-CoA epimerase: Rpal_0887.
9) 3-Oxoadipyl-CoA <=> Succinyl-CoA. Succinyl-CoA + Acetyl-CoA <=> CoA + 3-Oxoadipyl-CoA (R00829, EC 2.3.1.16, 2.3.1.174). Catalysed by acetyl-CoA acyltransferase: Rpal_1903, Rpal_4236; 3-oxoadipyl-CoA thiolase: Rpal_0514.

[Formaldehyde assimilation, serine pathway (module M00346, partly present)]
1) Glycine <=> L-Serine. 5,10-Methylenetetrahydrofolate + Glycine + H2O <=> Tetrahydrofolate + L-Serine (R00945, EC 2.1.2.1). Catalysed by glycine hydroxymethyltransferase: Rpal_3004, Rpal_3135.
2) L-Serine <=> Hydroxypyruvate. L-Serine + Glyoxylate <=> Hydroxypyruvate + Glycine (R00588, EC 2.6.1.45). Catalysed by alanine-glyoxylate transaminase / serine-glyoxylate transaminase / serine-pyruvate transaminase: Rpal_0857.
3) Hydroxypyruvate <=> D-Glycerate. D-Glycerate + NAD+ <=> Hydroxypyruvate + NADH + H+ (R01388, EC 1.1.1.26). Catalysed by glyoxylate reductase: Rpal_0426.
4) D-Glycerate <=> 2-Phospho-D-glycerate. D-Glycerate + ATP <=> 2-Phospho-D-glycerate + ADP (R08572, EC 2.7.1.165). Catalysed by glycerate 2-kinase: Rpal_2000.
5) 2-Phospho-D-glycerate <=> Phosphoenolpyruvate. 2-Phospho-D-glycerate <=> Phosphoenolpyruvate + H2O (R00658, EC 4.2.1.11). Catalysed by enolase 1/2/3: Rpal_3216.
6) Phosphoenolpyruvate <=> Oxaloacetate. Reaction R00345 (Rpal_1972), as in step 3 of module M00173.
7) Oxaloacetate <=> (S)-Malate. Reaction R00342 (Rpal_0187), as in step 8 of module M00982.
8) (S)-Malate <=> L-Malyl-CoA. Reaction R01256. No gene is listed for this step.
9) L-Malyl-CoA <=> Glyoxylate. Reaction R00473. No gene is listed for this step.
10) Glyoxylate <=> Glycine. Reaction R00588 (Rpal_0857), as in step 2 of module M00346.

[Denitrification, nitrate => nitrogen (module M00529, partly present)]
1) Nitrate <=> Nitrite. Reaction R00798. No gene is listed for this step.
2) Nitrite <=> Nitric oxide. Nitric oxide + H2O + Ferricytochrome c <=> Nitrite + Ferrocytochrome c + H+ (R00783, EC 1.7.2.1). Catalysed by nitrite reductase (NO-forming): Rpal_3727, Rpal_4623. Alternatively: Nitric oxide + H2O + Oxidized azurin <=> Nitrite + Reduced azurin + H+ (R00785, EC 1.7.2.1). Catalysed by nitrite reductase (NO-forming): Rpal_3727, Rpal_4623.
3) Nitric oxide <=> Nitrous oxide. 2 Nitric oxide + 2 Ferrocytochrome c + 2 H+ <=> Nitrous oxide + 2 Ferricytochrome c + H2O (R00294, EC 1.7.2.5). Catalysed by nitric oxide reductase subunit C: Rpal_1641; nitric oxide reductase subunit B: Rpal_1642.
4) Nitrous oxide <=> Nitrogen. Nitrogen + 2 Ferricytochrome c + H2O <=> Nitrous oxide + 2 Ferrocytochrome c + 2 H+ (R02804, EC 1.7.2.4). Catalysed by nitrous-oxide reductase: Rpal_2351.

[Homoprotocatechuate degradation, homoprotocatechuate => 2-oxohept-3-enedioate (module M00533, partly present)]
1) 3,4-Dihydroxyphenylacetate <=> 2-Hydroxy-5-carboxymethylmuconate semialdehyde. 3,4-Dihydroxyphenylacetate + Oxygen <=> 2-Hydroxy-5-carboxymethylmuconate semialdehyde (R03303, EC 1.13.11.15). Catalysed by 3,4-dihydroxyphenylacetate 2,3-dioxygenase: Rpal_1859.
2) 2-Hydroxy-5-carboxymethylmuconate semialdehyde <=> 5-Carboxymethyl-2-hydroxymuconate. 2-Hydroxy-5-carboxymethylmuconate semialdehyde + NAD+ + H2O <=> 5-Carboxymethyl-2-hydroxymuconate + NADH + H+ (R04418, EC 1.1.1.312, 1.2.1.60). Catalysed by 5-carboxymethyl-2-hydroxymuconic-semialdehyde dehydrogenase: Rpal_4281; 2-hydroxy-4-carboxymuconate semialdehyde hemiacetal dehydrogenase: Rpal_5184.
3) 5-Carboxymethyl-2-hydroxymuconate <=> 5-Carboxy-2-oxohept-3-enedioate (R04379, EC 5.3.3.10). Catalysed by 5-carboxymethyl-2-hydroxymuconate isomerase: Rpal_3395, Rpal_4280.
4) 5-Carboxy-2-oxohept-3-enedioate <=> 2-Hydroxyhepta-2,4-dienedioate. Reaction R04380. No gene is listed for this step.
5) 2-Hydroxyhepta-2,4-dienedioate <=> 2-Oxohept-3-enedioate. Reaction R04134. No gene is listed for this step.

[Dimethylsulfoniopropionate (DMSP) degradation, demethylation pathway, DMSP => methanethiol (module M00990, partly present)]
1) S,S-Dimethyl-beta-propiothetin <=> 3-(Methylthio)propanoate. Reaction R10333. No gene is listed for this step.
2) 3-(Methylthio)propanoate <=> 3-(Methylthio)propanoyl-CoA. ATP + 3-(Methylthio)propanoate + CoA <=> AMP + Diphosphate + 3-(Methylthio)propanoyl-CoA (R10820, EC 6.2.1.44). Catalysed by 3-(methylthio)propionyl---CoA ligase: Rpal_3119, Rpal_4934.
3) 3-(Methylthio)propanoyl-CoA <=> 3-(Methylthio)acryloyl-CoA. 3-(Methylthio)propanoyl-CoA + Acceptor <=> 3-(Methylthio)acryloyl-CoA + Reduced acceptor (R11130, EC 1.3.99.41). Catalysed by 3-(methylsulfanyl)propanoyl-CoA dehydrogenase: Rpal_0885, Rpal_1028.
4) 3-(Methylthio)acryloyl-CoA <=> Methanethiol + Acetaldehyde. 3-(Methylthio)acryloyl-CoA + 2 H2O <=> Acetaldehyde + Methanethiol + CoA + CO2 (R10936, EC 4.2.1.155). Catalysed by (methylthio)acryloyl-CoA hydratase: Rpal_1988.

[Further reactions]
- Acetyl-CoA <=> Malonyl-CoA. ATP + Acetyl-CoA + HCO3- <=> ADP + Orthophosphate + Malonyl-CoA (R00742, EC 6.4.1.2). Catalysed by acetyl-CoA carboxylase, biotin carboxylase subunit: Rpal_2713; acetyl-CoA carboxylase carboxyl transferase subunit alpha: Rpal_0509; acetyl-CoA carboxylase carboxyl transferase subunit beta: Rpal_0074; acetyl-CoA carboxylase biotin carboxyl carrier protein: Rpal_2714.
- 3-Hydroxypropionyl-CoA <=> Propenoyl-CoA. 3-Hydroxypropionyl-CoA <=> Propenoyl-CoA + H2O (R03045, EC 4.2.1.17). Catalysed by enoyl-CoA hydratase: Rpal_2014; 3-hydroxyacyl-CoA dehydrogenase / enoyl-CoA hydratase / 3-hydroxybutyryl-CoA epimerase: Rpal_0887.
- Propenoyl-CoA <=> Propanoyl-CoA. Propanoyl-CoA + NADP+ <=> Propenoyl-CoA + NADPH + H+ (R00919, EC 1.3.1.-). Catalysed by acrylyl-CoA reductase (NADPH): Rpal_1248, Rpal_5139.
- Propanoyl-CoA <=> (S)-Methylmalonyl-CoA. ATP + Propanoyl-CoA + HCO3- <=> ADP + Orthophosphate + (S)-Methylmalonyl-CoA (R01859, EC 6.4.1.3). Catalysed by propionyl-CoA carboxylase alpha subunit: Rpal_3585; propionyl-CoA carboxylase beta subunit: Rpal_3618.
- (S)-Methylmalonyl-CoA <=> (R)-Methylmalonyl-CoA. (R)-Methylmalonyl-CoA <=> (S)-Methylmalonyl-CoA (R02765, EC 5.1.99.1). Catalysed by methylmalonyl-CoA/ethylmalonyl-CoA epimerase: Rpal_3282.
- (R)-Methylmalonyl-CoA <=> Succinyl-CoA (R00833, EC 5.4.99.2). Catalysed by methylmalonyl-CoA mutase: Rpal_2039, Rpal_2041.
- 3-Methylfumaryl-CoA <=> (3S)-Citramalyl-CoA. 3-Methylfumaryl-CoA + H2O <=> (3S)-Citramalyl-CoA (R09282, EC 4.2.1.153). Catalysed by 3-methylfumaryl-CoA hydratase: Rpal_1800.
- Crotonoyl-CoA <=> (S)-3-Hydroxybutanoyl-CoA. (S)-3-Hydroxybutanoyl-CoA <=> Crotonoyl-CoA + H2O (R03026, EC 4.2.1.17). Catalysed by enoyl-CoA hydratase: Rpal_2014; 3-hydroxyacyl-CoA dehydrogenase / enoyl-CoA hydratase / 3-hydroxybutyryl-CoA epimerase: Rpal_0887.
- (S)-3-Hydroxybutanoyl-CoA <=> Acetoacetyl-CoA. (S)-3-Hydroxybutanoyl-CoA + NAD+ <=> Acetoacetyl-CoA + NADH + H+ (R01975, EC 1.1.1.35). Catalysed by 3-hydroxyacyl-CoA dehydrogenase / enoyl-CoA hydratase / 3-hydroxybutyryl-CoA epimerase: Rpal_0887; 3-hydroxyacyl-CoA dehydrogenase: Rpal_4238.
- Acetoacetyl-CoA <=> Acetyl-CoA. 2 Acetyl-CoA <=> CoA + Acetoacetyl-CoA (R00238, EC 2.3.1.16, 2.3.1.9). Catalysed by acetyl-CoA C-acetyltransferase: Rpal_0532, Rpal_0886, Rpal_1903, Rpal_1956, Rpal_2547, Rpal_3607, Rpal_3956, Rpal_4236, Rpal_4830.
- 2-Hydroxymuconate <=> gamma-Oxalocrotonate (R03966, EC 5.3.2.6). Catalysed by 4-oxalocrotonate tautomerase: Rpal_1368, Rpal_3581, Rpal_4629.
- 2-Hydroxy-5-methyl-cis,cis-muconate <=> 2-Oxo-5-methyl-cis-muconate (R05389, EC 5.3.2.6). Catalysed by 4-oxalocrotonate tautomerase: Rpal_1368, Rpal_3581, Rpal_4629.
- Acetoacetyl-CoA <=> (R)-3-Hydroxybutanoyl-CoA. (R)-3-Hydroxybutanoyl-CoA + NADP+ <=> Acetoacetyl-CoA + NADPH + H+ (R01977, EC 1.1.1.36). Catalysed by acetoacetyl-CoA reductase: Rpal_0533.
- (2S)-Ethylmalonyl-CoA <=> (2R)-Ethylmalonyl-CoA (R09979, EC 5.1.99.1). Catalysed by methylmalonyl-CoA/ethylmalonyl-CoA epimerase: Rpal_3282.
